One subsystem of AGORA2 Acinetobacter johnsonii SH046, a genome-scale metabolic model of Acinetobacter johnsonii SH046, version 2.01: 17 reactions and 18 genes.

- L-aspartate + H2O + O2 → Hydrogen peroxide + Ammonium + Oxaloacetate in the cytosol. L-aspartate oxidase (EC 1.4.3.16), encoded by g.2448.peg.2960. MetaNetX MNXR81763.
- L-aspartate + O2 → Hydrogen peroxide + H+ + Iminoaspartate in the cytosol. L-aspartate oxidase (EC 1.4.3.16), encoded by 575586.4.285.peg. MetaNetX MNXR81767.
- Dihydroxyacetone phosphate + Iminoaspartate → 2 H2O + phosphate + quinolinate(2-) in the cytosol. quinolinate synthase (EC 4.1.99.-), encoded by 575586.4.3190.peg. MetaNetX MNXR84092.
- 2 H+ + 5-Phospho-alpha-D-ribose 1-diphosphate + quinolinate(2-) → CO2 + Nicotinate D-ribonucleotide + Diphosphate in the cytosol. Nicotinate-Nucleotide Diphosphorylase (Carboxylating) (EC 2.4.2.19), encoded by 575586.4.2759.peg. Rhea 12736; KEGG R03348; MetaNetX MNXR101980.
- ATP + H+ + Nicotinate D-ribonucleotide → Deamino-NAD+ + Diphosphate in the cytosol. Nicotinate-Nucleotide Adenylyltransferase (EC 2.7.7.1, 2.7.7.18), encoded by 575586.4.308_6.peg. Rhea 22863; KEGG R03005; MetaNetX MNXR101978.
- ATP + Deamino-NAD+ + Ammonium → AMP + H+ + NAD+ + Diphosphate in the cytosol. NAD synthase (nh3) (EC 6.3.1.5, 6.3.5.1), encoded by 575586.4.1074.peg. Rhea 21191; KEGG R00189; MetaNetX MNXR101897.
- ATP + Deamino-NAD+ + L-glutamine + H2O → AMP + L-glutamate + H+ + NAD+ + Diphosphate in the cytosol. NAD Synthase (Glutamine-Hydrolysing) (EC 6.3.5.1), encoded by g.2448.peg.194. Rhea 24387; KEGG R00257; MetaNetX MNXR97678.
- 5,6-Dimethylbenzimidazole + Nicotinate D-ribonucleotide → N1-(5-Phospho-alpha-D-ribosyl)-5,6-dimethylbenzimidazole + H+ + Nicotinate in the cytosol. Nicotinate-nucleotide dimethylbenzimidazole phosphoribosyltransferase (EC 2.4.2.21), encoded by g.2448.peg.455. MetaNetX MNXR3837.
- H+ + Nicotinate + 5-Phospho-alpha-D-ribose 1-diphosphate → Nicotinate D-ribonucleotide + Diphosphate in the cytosol. NAPRTase (EC 2.4.2.11), encoded by g.2448.peg.1577. MetaNetX MNXR101910.
- H+ + Nicotinate + alpha-D-Ribose 1-phosphate ⇌ Nicotinate D-ribonucleoside + phosphate in the cytosol. nucleotide phosphatase (EC 2.4.2.1), encoded by g.2448.peg.2875. MetaNetX MNXR3856.
- L-aspartate + FMN → Reduced FMN + H+ + Iminoaspartate in the cytosol. L-aspartate oxidase (EC 1.4.3.16), encoded by 575586.4.peg.285.
- ATP + NAD+ → ADP + H+ + NADP+ in the cytosol. NAD Kinase (EC 2.7.1.23), encoded by g.2448.peg.84. Rhea 18632; KEGG R00104; MetaNetX MNXR101882.
- dTTP + NAD+ → dTDP + H+ + NADP+ in the cytosol. NAD kinase (dTTP) (EC 2.7.1.23), encoded by g.2448.peg.84. MetaNetX MNXR94325.
- ATP + H+ + NMN → NAD+ + Diphosphate in the cytosol. nicotinamide-nucleotide adenylyltransferase (EC 2.7.7.1, 2.7.7.18), encoded by g.2448.peg.2819. Rhea 21363; KEGG R00137; MetaNetX MNXR95841.
- ADP + H+ + NMN → ATP + N-Ribosylnicotinamide in the cytosol. NMN phosphatase (EC 3.1.3.2), encoded by g.2448.peg.1282. MetaNetX MNXR4644.
- phosphate + N-Ribosylnicotinamide ⇌ H+ + Nicotinamide + alpha-D-Ribose 1-phosphate in the cytosol. Purine-Nucleoside Phosphorylase (EC 2.4.2.-, 2.4.2.1), encoded by g.2448.peg.2875. KEGG R02294; MetaNetX MNXR103048.
- NAD+ + NADPH ⇌ NADH + NADP+ in the cytosol. NAD(P) transhydrogenase (B-specific) (EC 1.6.1.1), encoded by g.2448.peg.2921 or (g.2448.peg.748 or g.2448.peg.675) or g.2448.peg.645. MetaNetX MNXR3771.

Subsystem: NAD metabolism